AGORA2 Clostridium clostridioforme 90A3: Beta-alanine metabolism
Organism: Clostridium clostridioforme 90A3
9 reactions and 16 genes.

- Alanopine + Water + Nicotinamide adenine dinucleotide <=> L-alanine + proton + Nicotinamide adenine dinucleotide - reduced + Pyruvate in the cytosol. 2,2-iminodipropanoate:NAD+ oxidoreductase (L-alanine-forming), encoded by WP_038259654.1 or WP_002584416.1.
- 2,3-diaminopropionate + Water <=> 2 Ammonium + Pyruvate in the cytosol. 2,3-diaminopropanoate ammonia-lyase, encoded by WP_002583233.1.
- beta-Alanopine + Water + Nicotinamide adenine dinucleotide <=> beta-alanine + proton + Nicotinamide adenine dinucleotide - reduced + Pyruvate in the cytosol. N-(D-1-carboxyethyl)-beta-alanine:NAD+ oxidoreductase(beta-alanine-forming), encoded by HMPREF1088_RS00465 or HMPREF1088_RS00460 or WP_002586210.1.
- Water + N-Acetyl-beta-alanine <=> Acetate + beta-alanine in the cytosol. N-Acetyl-beta-alanine amidohydrolase, encoded by HMPREF1088_RS23295 or WP_002585121.1.
- 4-Aminobutanal + Water + Nicotinamide adenine dinucleotide => 4-Aminobutanoate + 2 proton + Nicotinamide adenine dinucleotide - reduced in the cytosol. Aminobutyraldehyde Dehydrogenase (EC 1.2.1.-, 1.2.1.19, 1.2.1.3), encoded by (WP_002585640.1 or WP_038260294.1 or WP_038260323.1) or (WP_002583313.1 or HMPREF1088_RS13555).
- 4-Aminobutanal + Water + Nicotinamide adenine dinucleotide phosphate <=> 4-Aminobutanoate + 2 proton + Nicotinamide adenine dinucleotide phosphate - reduced in the cytosol. 4-Aminobutyraldehyde:nad[c]+ oxidoreductase (EC 1.2.1.3), encoded by WP_002585640.1 or WP_038260323.1 or WP_038260294.1.
- L-glutamate + 3-oxopropanoate => 2-Oxoglutarate + beta-alanine in the cytosol. 3-Aminopropanoate:2-oxoglutarate aminotransferase, irreversible (EC 2.6.1.19, 2.6.1.55), encoded by WP_002585803.1.
- beta-Alanyl-CoA <=> proton + Ammonium + acryloyl-CoA(4-) in the cytosol. beta-Alanyl-CoA cmmonia-lyase, encoded by HMPREF1088_RS16950 or WP_002588309.1.
- beta-Aminopropion aldehyde + Water + Nicotinamide adenine dinucleotide => beta-alanine + 2 proton + Nicotinamide adenine dinucleotide - reduced in the cytosol. Beta-Aminopropion Aldehyde:NAD+ Oxidoreductase, encoded by WP_038260294.1 or WP_038260323.1 or WP_002585640.1.

Genes: WP_038259654.1, WP_002584416.1, WP_002583233.1, WP_002585640.1, WP_038260294.1, WP_038260323.1, WP_002583313.1, HMPREF1088_RS13555, WP_002585803.1, HMPREF1088_RS16950, WP_002588309.1, HMPREF1088_RS00465, HMPREF1088_RS00460, WP_002586210.1, HMPREF1088_RS23295, WP_002585121.1